Marinobacter-adhaerens-HP15-LB (27410/course-materials): Glycerophospholipid metabolism (part 1 of 2)
Organism: Marinobacter adhaerens HP15
165 reactions and 25 genes.
The model file names no subsystems; reactions are grouped by the subsystem or pathway that their identifiers have in BiGG, VMH, KEGG or MetaCyc, so a group may be only a fragment of its pathway.

- Dodecanoyl-ACP (n-C12:0ACP) + H+ + Phosphate => Acyl carrier protein + Dodecanoly-phosphate (n-C12:0) in the cytosol. Acyl-(acyl carrier protein):phosphate acyltransferase (C12:0), encoded by WP_008174970.1 or (WP_008174970.1 and acpP).
- Dodecanoly-phosphate (n-C12:0) + Glycerol 3-phosphate => 1-dodecanoyl-sn-glycerol 3-phosphate + H+ + Phosphate in the cytosol. Acyl-phosphate:glycerol-3-phosphate acyltransferase (C12:0), encoded by plsY.
- 1-dodecanoyl-sn-glycerol 3-phosphate + Dodecanoyl-ACP (n-C12:0ACP) => Acyl carrier protein + 1,2-didodecanoyl-sn-glycerol 3-phosphate in the cytosol. 1-tetradecanoyl-sn-glycerol 3-phosphate O-acyltransferase (n-C12:0) (EC 2.3.1.51), encoded by KQ249_RS00200 or KQ249_RS00550.
- CTP + H+ + 1,2-didodecanoyl-sn-glycerol 3-phosphate => CDP-1,2-didodecanoylglycerol + Diphosphate in the cytosol. CDP-diacylglycerol synthetase (n-C12:0) (EC 2.7.7.41), encoded by KQ249_RS09970.
- CDP-1,2-didodecanoylglycerol + Glycerol 3-phosphate => CMP + H+ + Phosphatidylglycerophosphate (didodecanoyl, n-C12:0) in the cytosol. Phosphatidylglycerol synthase (n-C12:0) (EC 2.7.8.5), encoded by pgsA or KQ249_RS10645.
- H2O + Phosphatidylglycerophosphate (didodecanoyl, n-C12:0) => Phosphatidylglycerol (didodecanoyl, n-C12:0) + Phosphate in the cytosol. Phosphatidylglycerol phosphate phosphatase (n-C14:0) (EC 3.1.3.27), encoded by KQ249_RS06600.
- CDP-1,2-didodecanoylglycerol + L-Serine => CMP + H+ + Phosphatidylserine (didodecanoyl, n-C12:0) in the cytosol. Phosphatidylserine syntase (n-C12:0) (EC 2.7.8.8), encoded by pssA or KQ249_RS13835.
- H+ + Phosphatidylserine (didodecanoyl, n-C12:0) => CO2 + Phosphatidylethanolamine (didodecanoyl, n-C12:0) in the cytosol. Phosphatidylserine decarboxylase (n-C12:0) (EC 4.1.1.65), encoded by asd.
- Dodecanoly-phosphate (n-C12:0) + H2O => Dodecanoate (n-C12:0) + 2 H+ + Phosphate in the cytosol. Acylphosphatase (C12:0), encoded by KQ249_RS11940.
- 2-Acyl-sn-glycero-3-phosphoethanolamine (n-C12:0) + ATP + Dodecanoate (n-C12:0) => AMP + Phosphatidylethanolamine (didodecanoyl, n-C12:0) + Diphosphate in the cytosol. 2-acyl-glycerophospho-ethanolamine acyltransferase (n-C12:0), encoded by KQ249_RS01740.
- 2-Acyl-sn-glycero-3-phosphoglycerol (n-C12:0) + ATP + Dodecanoate (n-C12:0) => AMP + Phosphatidylglycerol (didodecanoyl, n-C12:0) + Diphosphate in the cytosol. 2-acyl-glycerophospho-glycerol acyltransferase (n-C12:0), encoded by KQ249_RS01740.
- H+ + Myristoyl-ACP (n-C14:0ACP) + Phosphate => Acyl carrier protein + Tetradecanoyl-phosphate (n-C14:0) in the cytosol. Acyl-(acyl carrier protein):phosphate acyltransferase (C14:0), encoded by WP_008174970.1 or (WP_008174970.1 and acpP).
- Glycerol 3-phosphate + Tetradecanoyl-phosphate (n-C14:0) => 1-tetradecanoyl-sn-glycerol 3-phosphate + H+ + Phosphate in the cytosol. Acyl-phosphate:glycerol-3-phosphate acyltransferase (C14:0), encoded by plsY.
- 1-tetradecanoyl-sn-glycerol 3-phosphate + Myristoyl-ACP (n-C14:0ACP) => Acyl carrier protein + 1,2-ditetradecanoyl-sn-glycerol 3-phosphate in the cytosol. 1-tetradecanoyl-sn-glycerol 3-phosphate O-acyltransferase (n-C14:0) (EC 2.3.1.51), encoded by KQ249_RS00200.
- CTP + H+ + 1,2-ditetradecanoyl-sn-glycerol 3-phosphate => CDP-1,2-ditetradecanoylglycerol + Diphosphate in the cytosol. CDP-diacylglycerol synthetase (n-C14:0) (EC 2.7.7.41), encoded by KQ249_RS09970.
- CDP-1,2-ditetradecanoylglycerol + Glycerol 3-phosphate => CMP + H+ + Phosphatidylglycerophosphate (ditetradecanoyl, n-C14:0) in the cytosol. Phosphatidylglycerol synthase (n-C14:0), encoded by KQ249_RS10645.
- CDP-1,2-ditetradecanoylglycerol + L-Serine => CMP + H+ + Phosphatidylserine (ditetradecanoyl, n-C14:0) in the cytosol. Phosphatidylserine syntase (n-C14:0), encoded by KQ249_RS13835.
- H+ + Phosphatidylserine (ditetradecanoyl, n-C14:0) => CO2 + Phosphatidylethanolamine (ditetradecanoyl, n-C14:0) in the cytosol. Phosphatidylserine decarboxylase (n-C14:0), no gene assigned.
- H2O + Tetradecanoyl-phosphate (n-C14:0) => 2 H+ + Phosphate + Tetradecanoate (n-C14:0) in the cytosol. Acylphosphatase (C14:0), encoded by KQ249_RS11940.
- 2-Acyl-sn-glycero-3-phosphoethanolamine (n-C14:0) + ATP + Tetradecanoate (n-C14:0) => AMP + Phosphatidylethanolamine (ditetradecanoyl, n-C14:0) + Diphosphate in the cytosol. 2-acyl-glycerophospho-ethanolamine acyltransferase (n-C14:0), encoded by KQ249_RS01740.
- 2-Acyl-sn-glycero-3-phosphoglycerol (n-C14:0) + ATP + Tetradecanoate (n-C14:0) => AMP + Phosphatidylglycerol (ditetradecanoyl, n-C14:0) + Diphosphate in the cytosol. 2-acyl-glycerophospho-glycerol acyltransferase (n-C14:0), encoded by KQ249_RS01740.
- H+ + Phosphate + Cis-tetradec-7-enoyl-[acyl-carrier protein] (n-C14:1) => Acyl carrier protein + Tetradecanoyl-phosphate (n-C14:1) in the cytosol. Acyl-(acyl carrier protein):phosphate acyltransferase (C14:1), encoded by WP_008174970.1 or (WP_008174970.1 and acpP).
- Glycerol 3-phosphate + Tetradecanoyl-phosphate (n-C14:1) => 1-tetradec-7-enoyl-sn-glycerol 3-phosphate + H+ + Phosphate in the cytosol. Acyl-phosphate:glycerol-3-phosphate acyltransferase (C14:1), encoded by plsY.
- 1-tetradec-7-enoyl-sn-glycerol 3-phosphate + Cis-tetradec-7-enoyl-[acyl-carrier protein] (n-C14:1) => Acyl carrier protein + 1,2-ditetradec-7-enoyl-sn-glycerol 3-phosphate in the cytosol. 1-tetradec-7-enoyl-sn-glycerol 3-phosphate O-acyltransferase (n-C14:1) (EC 2.3.1.51), encoded by KQ249_RS00200.
- CTP + H+ + 1,2-ditetradec-7-enoyl-sn-glycerol 3-phosphate => CDP-1,2-ditetradec-7-enoylglycerol + Diphosphate in the cytosol. CDP-diacylglycerol synthetase (n-C14:1) (EC 2.7.7.41), encoded by KQ249_RS09970.
- CDP-1,2-ditetradec-7-enoylglycerol + Glycerol 3-phosphate => CMP + H+ + Phosphatidylglycerophosphate (ditetradec-7-enoyl, n-C14:1) in the cytosol. Phosphatidylglycerol synthase (n-C14:1), encoded by KQ249_RS10645.
- CDP-1,2-ditetradec-7-enoylglycerol + L-Serine => CMP + H+ + Phosphatidylserine (ditetradec-7-enoyl, n-C14:1) in the cytosol. Phosphatidylserine syntase (n-C14:1), encoded by KQ249_RS13835.
- H+ + Phosphatidylserine (ditetradec-7-enoyl, n-C14:1) => CO2 + Phosphatidylethanolamine (ditetradec-7-enoyl, n-C14:1) in the cytosol. Phosphatidylserine decarboxylase (n-C14:1), no gene assigned.
- H2O + Tetradecanoyl-phosphate (n-C14:1) => 2 H+ + Phosphate + Tetradecenoate (n-C14:1) in the cytosol. Acylphosphatase (C14:1), encoded by KQ249_RS11940.
- 2-Acyl-sn-glycero-3-phosphoethanolamine (n-C14:1) + ATP + Tetradecenoate (n-C14:1) => AMP + Phosphatidylethanolamine (ditetradec-7-enoyl, n-C14:1) + Diphosphate in the cytosol. 2-acyl-glycerophospho-ethanolamine acyltransferase (n-C14:1), encoded by KQ249_RS01740.
- 2-Acyl-sn-glycero-3-phosphoglycerol (n-C14:1) + ATP + Tetradecenoate (n-C14:1) => AMP + Phosphatidylglycerol (ditetradec-7-enoyl, n-C14:1) + Diphosphate in the cytosol. 2-acyl-glycerophospho-glycerol acyltransferase (n-C14:1), encoded by KQ249_RS01740.
- H+ + Palmitoyl-ACP (n-C16:0ACP) + Phosphate => Acyl carrier protein + Hexadecanoyl-phosphate (n-C16:0) in the cytosol. Acyl-(acyl carrier protein):phosphate acyltransferase (C16:0), encoded by WP_008174970.1 or (WP_008174970.1 and acpP).
- Glycerol 3-phosphate + Hexadecanoyl-phosphate (n-C16:0) => 1-hexadecanoyl-sn-glycerol 3-phosphate + H+ + Phosphate in the cytosol. Acyl-phosphate:glycerol-3-phosphate acyltransferase (C16:0), encoded by plsY.
- 1-hexadecanoyl-sn-glycerol 3-phosphate + Palmitoyl-ACP (n-C16:0ACP) => Acyl carrier protein + 1,2-dihexadecanoyl-sn-glycerol 3-phosphate in the cytosol. 1-hexadecanoyl-sn-glycerol 3-phosphate O-acyltransferase (n-C16:0) (EC 2.3.1.51), encoded by KQ249_RS00200 or KQ249_RS00550.
- CTP + H+ + 1,2-dihexadecanoyl-sn-glycerol 3-phosphate => CDP-1,2-dihexadecanoylglycerol + Diphosphate in the cytosol. CDP-diacylglycerol synthetase (n-C16:0) (EC 2.7.7.41), encoded by KQ249_RS09970.
- CDP-1,2-dihexadecanoylglycerol + Glycerol 3-phosphate => CMP + H+ + Phosphatidylglycerophosphate (dihexadecanoyl, n-C16:0) in the cytosol. Phosphatidylglycerol synthase (n-C16:0) (EC 2.7.8.5), encoded by pgsA or KQ249_RS10645.
- H2O + Phosphatidylglycerophosphate (dihexadecanoyl, n-C16:0) => Phosphatidylglycerol (dihexadecanoyl, n-C16:0) + Phosphate in the cytosol. Phosphatidylglycerol phosphate phosphatase (n-C16:0) (EC 3.1.3.27), encoded by KQ249_RS06600.
- CDP-1,2-dihexadecanoylglycerol + L-Serine => CMP + H+ + Phosphatidylserine (dihexadecanoyl, n-C16:0) in the cytosol. Phosphatidylserine syntase (n-C16:0) (EC 2.7.8.8), encoded by pssA or KQ249_RS13835.
- H+ + Phosphatidylserine (dihexadecanoyl, n-C16:0) => CO2 + Phosphatidylethanolamine (dihexadecanoyl, n-C16:0) in the cytosol. Phosphatidylserine decarboxylase (n-C16:0) (EC 4.1.1.65), encoded by asd.
- H2O + Hexadecanoyl-phosphate (n-C16:0) => 2 H+ + Hexadecanoate (n-C16:0) + Phosphate in the cytosol. Acylphosphatase (C16:0), encoded by KQ249_RS11940.
- 2-Acyl-sn-glycero-3-phosphoethanolamine (n-C16:0) + ATP + Hexadecanoate (n-C16:0) => AMP + Phosphatidylethanolamine (dihexadecanoyl, n-C16:0) + Diphosphate in the cytosol. 2-acyl-glycerophospho-ethanolamine acyltransferase (n-C16:0) (EC 2.3.1.40), encoded by KQ249_RS01740.
- 2-Acyl-sn-glycero-3-phosphoglycerol (n-C16:0) + ATP + Hexadecanoate (n-C16:0) => AMP + Phosphatidylglycerol (dihexadecanoyl, n-C16:0) + Diphosphate in the cytosol. 2-acyl-glycerophospho-glycerol acyltransferase (n-C16:0), encoded by KQ249_RS01740.
- H+ + Cis-hexadec-9-enoyl-[acyl-carrier protein] (n-C16:1) + Phosphate => Acyl carrier protein + Hexadecanoyl-phosphate (n-C16:1) in the cytosol. Acyl-(acyl carrier protein):phosphate acyltransferase (C16:1), encoded by WP_008174970.1 or (WP_008174970.1 and acpP).
- Glycerol 3-phosphate + Hexadecanoyl-phosphate (n-C16:1) => 1-hexadec-9-enoyl-sn-glycerol 3-phosphate + H+ + Phosphate in the cytosol. Acyl-phosphate:glycerol-3-phosphate acyltransferase (C16:1), encoded by plsY.
- 1-hexadec-9-enoyl-sn-glycerol 3-phosphate + Cis-hexadec-9-enoyl-[acyl-carrier protein] (n-C16:1) => Acyl carrier protein + 1,2-dihexadec-9-enoyl-sn-glycerol 3-phosphate in the cytosol. 1-hexadec-7-enoyl-sn-glycerol 3-phosphate O-acyltransferase (n-C16:1) (EC 2.3.1.51), encoded by KQ249_RS00200 or KQ249_RS00550.
- CTP + H+ + 1,2-dihexadec-9-enoyl-sn-glycerol 3-phosphate => CDP-1,2-dihexadec-9-enoylglycerol + Diphosphate in the cytosol. CDP-diacylglycerol synthetase (n-C16:1) (EC 2.7.7.41), encoded by KQ249_RS09970.
- CDP-1,2-dihexadec-9-enoylglycerol + Glycerol 3-phosphate => CMP + H+ + Phosphatidylglycerophosphate (dihexadec-9-enoyl, n-C16:1) in the cytosol. Phosphatidylglycerol synthase (n-C16:1) (EC 2.7.8.5), encoded by pgsA or KQ249_RS10645.
- H2O + Phosphatidylglycerophosphate (dihexadec-9-enoyl, n-C16:1) => Phosphatidylglycerol (dihexadec-9-enoyl, n-C16:1) + Phosphate in the cytosol. Phosphatidylglycerol phosphate phosphatase (n-C16:1) (EC 3.1.3.27), encoded by KQ249_RS06600.
- CDP-1,2-dihexadec-9-enoylglycerol + L-Serine => CMP + H+ + Phosphatidylserine (dihexadec-9-enoyl, n-C16:1) in the cytosol. Phosphatidylserine syntase (n-C16:1) (EC 2.7.8.8), encoded by pssA or KQ249_RS13835.
- H+ + Phosphatidylserine (dihexadec-9-enoyl, n-C16:1) => CO2 + Phosphatidylethanolamine (dihexadec-9enoyl, n-C16:1) in the cytosol. Phosphatidylserine decarboxylase (n-C16:1) (EC 4.1.1.65), encoded by asd.
- H2O + Hexadecanoyl-phosphate (n-C16:1) => 2 H+ + Hexadecenoate (n-C16:1) + Phosphate in the cytosol. Acylphosphatase (C16:1), encoded by KQ249_RS11940.
- 2-Acyl-sn-glycero-3-phosphoethanolamine (n-C16:1) + ATP + Hexadecenoate (n-C16:1) => AMP + Phosphatidylethanolamine (dihexadec-9enoyl, n-C16:1) + Diphosphate in the cytosol. 2-acyl-glycerophospho-ethanolamine acyltransferase (n-C16:1), encoded by KQ249_RS01740.
- 2-Acyl-sn-glycero-3-phosphoglycerol (n-C16:1) + ATP + Hexadecenoate (n-C16:1) => AMP + Phosphatidylglycerol (dihexadec-9-enoyl, n-C16:1) + Diphosphate in the cytosol. 2-acyl-glycerophospho-glycerol acyltransferase (n-C16:1), encoded by KQ249_RS01740.
- H+ + Octadecanoyl-ACP (n-C18:0ACP) + Phosphate => Acyl carrier protein + Octadecanoyl-phosphate (n-C18:0) in the cytosol. Acyl-(acyl carrier protein):phosphate acyltransferase (C18:0), encoded by WP_008174970.1 or (WP_008174970.1 and acpP).
- Glycerol 3-phosphate + Octadecanoyl-phosphate (n-C18:0) => 1-octadecanoyl-sn-glycerol 3-phosphate + H+ + Phosphate in the cytosol. Acyl-phosphate:glycerol-3-phosphate acyltransferase (C18:0), encoded by plsY.
- 1-octadecanoyl-sn-glycerol 3-phosphate + Octadecanoyl-ACP (n-C18:0ACP) => Acyl carrier protein + 1,2-dioctadecanoyl-sn-glycerol 3-phosphate in the cytosol. 1-octadecanoyl-sn-glycerol 3-phosphate O-acyltransferase (n-C18:0) (EC 2.3.1.51), encoded by KQ249_RS00200 or KQ249_RS00550.
- CTP + H+ + 1,2-dioctadecanoyl-sn-glycerol 3-phosphate => CDP-1,2-dioctadecanoylglycerol + Diphosphate in the cytosol. CDP-diacylglycerol synthetase (n-C18:0) (EC 2.7.7.41), encoded by KQ249_RS09970.
- CDP-1,2-dioctadecanoylglycerol + Glycerol 3-phosphate => CMP + H+ + Phosphatidylglycerophosphate (dioctadecanoyl, n-C18:0) in the cytosol. Phosphatidylglycerol synthase (n-C18:0) (EC 2.7.8.5), encoded by pgsA or KQ249_RS10645.
- H2O + Phosphatidylglycerophosphate (dioctadecanoyl, n-C18:0) => Phosphatidylglycerol (dioctadecanoyl, n-C18:0) + Phosphate in the cytosol. Phosphatidylglycerol phosphate phosphatase (n-C18:0) (EC 3.1.3.27), encoded by KQ249_RS06600.
- CDP-1,2-dioctadecanoylglycerol + L-Serine => CMP + H+ + Phosphatidylserine (dioctadecanoyl, n-C18:0) in the cytosol. Phosphatidylserine syntase (n-C18:0) (EC 2.7.8.8), encoded by pssA or KQ249_RS13835.
- H+ + Phosphatidylserine (dioctadecanoyl, n-C18:0) => CO2 + Phosphatidylethanolamine (dioctadecanoyl, n-C18:0) in the cytosol. Phosphatidylserine decarboxylase (n-C18:0) (EC 4.1.1.65), encoded by asd.
- H2O + Octadecanoyl-phosphate (n-C18:0) => 2 H+ + Octadecanoate (n-C18:0) + Phosphate in the cytosol. Acylphosphatase (C18:0), encoded by KQ249_RS11940.
- 2-Acyl-sn-glycero-3-phosphoethanolamine (n-C18:0) + ATP + Octadecanoate (n-C18:0) => AMP + Phosphatidylethanolamine (dioctadecanoyl, n-C18:0) + Diphosphate in the cytosol. 2-acyl-glycerophospho-ethanolamine acyltransferase (n-C18:0) (EC 2.3.1.40), encoded by KQ249_RS01740.
- 2-Acyl-sn-glycero-3-phosphoglycerol (n-C18:0) + ATP + Octadecanoate (n-C18:0) => AMP + Phosphatidylglycerol (dioctadecanoyl, n-C18:0) + Diphosphate in the cytosol. 2-acyl-glycerophospho-glycerol acyltransferase (n-C18:0), encoded by KQ249_RS01740.
- H+ + Cis-octadec-11-enoyl-[acyl-carrier protein] (n-C18:1) + Phosphate => Acyl carrier protein + Octadecanoyl-phosphate (n-C18:1) in the cytosol. Acyl-(acyl carrier protein):phosphate acyltransferase (C18:1), encoded by WP_008174970.1 or (WP_008174970.1 and acpP).
- Glycerol 3-phosphate + Octadecanoyl-phosphate (n-C18:1) => 1-octadec-11-enoyl-sn-glycerol 3-phosphate + H+ + Phosphate in the cytosol. Acyl-phosphate:glycerol-3-phosphate acyltransferase (C18:1), encoded by plsY.
- 1-octadec-11-enoyl-sn-glycerol 3-phosphate + Cis-octadec-11-enoyl-[acyl-carrier protein] (n-C18:1) => Acyl carrier protein + 1,2-dioctadec-11-enoyl-sn-glycerol 3-phosphate in the cytosol. 1-octadec-7-enoyl-sn-glycerol 3-phosphate O-acyltransferase (n-C18:1) (EC 2.3.1.51), encoded by KQ249_RS00200 or KQ249_RS00550.
- CTP + H+ + 1,2-dioctadec-11-enoyl-sn-glycerol 3-phosphate => CDP-1,2-dioctadec-11-enoylglycerol + Diphosphate in the cytosol. CDP-diacylglycerol synthetase (n-C18:1) (EC 2.7.7.41), encoded by KQ249_RS09970.
- CDP-1,2-dioctadec-11-enoylglycerol + Glycerol 3-phosphate => CMP + H+ + Phosphatidylglycerophosphate (dioctadec-11-enoyl, n-C18:1) in the cytosol. Phosphatidylglycerol synthase (n-C18:1) (EC 2.7.8.5), encoded by pgsA or KQ249_RS10645.
- H2O + Phosphatidylglycerophosphate (dioctadec-11-enoyl, n-C18:1) => Phosphatidylglycerol (dioctadec-11-enoyl, n-C18:1) + Phosphate in the cytosol. Phosphatidylglycerol phosphate phosphatase (n-C18:1) (EC 3.1.3.27), encoded by KQ249_RS06600.
- CDP-1,2-dioctadec-11-enoylglycerol + L-Serine => CMP + H+ + Phosphatidylserine (dioctadec-11-enoyl, n-C18:1) in the cytosol. Phosphatidylserine syntase (n-C18:1) (EC 2.7.8.8), encoded by pssA or KQ249_RS13835.
- H+ + Phosphatidylserine (dioctadec-11-enoyl, n-C18:1) => CO2 + Phosphatidylethanolamine (dioctadec-11-enoyl, n-C18:1) in the cytosol. Phosphatidylserine decarboxylase (n-C18:1) (EC 4.1.1.65), encoded by asd.
- H2O + Octadecanoyl-phosphate (n-C18:1) => 2 H+ + Octadecenoate (n-C18:1) + Phosphate in the cytosol. Acylphosphatase (C18:1), encoded by KQ249_RS11940.
- 2-Acyl-sn-glycero-3-phosphoethanolamine (n-C18:1) + ATP + Octadecenoate (n-C18:1) => AMP + Phosphatidylethanolamine (dioctadec-11-enoyl, n-C18:1) + Diphosphate in the cytosol. 2-acyl-glycerophospho-ethanolamine acyltransferase (n-C18:1), encoded by KQ249_RS01740.
- 2-Acyl-sn-glycero-3-phosphoglycerol (n-C18:1) + ATP + Octadecenoate (n-C18:1) => AMP + Phosphatidylglycerol (dioctadec-11-enoyl, n-C18:1) + Diphosphate in the cytosol. 2-acyl-glycerophospho-glycerol acyltransferase (n-C18:1), encoded by KQ249_RS01740.
- Glycerophosphoglycerol + H2O => Glycerol + Glycerol 3-phosphate + H+ in the cytosol. Glycerophosphodiester phosphodiesterase (Glycerophosphoglycerol) (EC 3.1.4.46), encoded by KQ249_RS15370.
- Dodecanoyl-ACP (n-C12:0ACP) + Glycerol 3-phosphate => 1-dodecanoyl-sn-glycerol 3-phosphate + Acyl carrier protein in the cytosol. Glycerol-3-phosphate acyltransferase (C12:0) (EC 2.3.1.15), encoded by acpP or plsB.
- Glycerol 3-phosphate + Myristoyl-ACP (n-C14:0ACP) => 1-tetradecanoyl-sn-glycerol 3-phosphate + Acyl carrier protein in the cytosol. Glycerol-3-phosphate acyltransferase (C14:0) (EC 2.3.1.15), encoded by acpP.
- Glycerol 3-phosphate + Cis-tetradec-7-enoyl-[acyl-carrier protein] (n-C14:1) => 1-tetradec-7-enoyl-sn-glycerol 3-phosphate + Acyl carrier protein in the cytosol. Glycerol-3-phosphate acyltransferase (C14:1) (EC 2.3.1.15), encoded by acpP.
- Glycerol 3-phosphate + Palmitoyl-ACP (n-C16:0ACP) => 1-hexadecanoyl-sn-glycerol 3-phosphate + Acyl carrier protein in the cytosol. Glycerol-3-phosphate acyltransferase (C16:0) (EC 2.3.1.15), encoded by acpP or plsB or KQ249_RS20505.
- Glycerol 3-phosphate + Cis-hexadec-9-enoyl-[acyl-carrier protein] (n-C16:1) => 1-hexadec-9-enoyl-sn-glycerol 3-phosphate + Acyl carrier protein in the cytosol. Glycerol-3-phosphate acyltransferase (C16:1) (EC 2.3.1.15), encoded by acpP or plsB or KQ249_RS20505.
- Glycerol 3-phosphate + Octadecanoyl-ACP (n-C18:0ACP) => 1-octadecanoyl-sn-glycerol 3-phosphate + Acyl carrier protein in the cytosol. Glycerol-3-phosphate acyltransferase (C18:0) (EC 2.3.1.15), encoded by acpP or plsB or KQ249_RS20505.
- Glycerol 3-phosphate + Cis-octadec-11-enoyl-[acyl-carrier protein] (n-C18:1) => 1-octadec-11-enoyl-sn-glycerol 3-phosphate + Acyl carrier protein in the cytosol. Glycerol-3-phosphate acyltransferase (C18:1) (EC 2.3.1.15), encoded by acpP or plsB or KQ249_RS20505.
- Glycerol 3-phosphate + Nicotinamide adenine dinucleotide <=> Dihydroxyacetone phosphate + H+ + Nicotinamide adenine dinucleotide - reduced in the cytosol. Glycerol-3-phosphate dehydrogenase (NAD) (EC 1.1.1.94), encoded by KQ249_RS12165 or KQ249_RS16580.
- Glycerol 3-phosphate + Menaquinone 7 => Dihydroxyacetone phosphate + Menaquinol 7 in the cytosol. Glycerol 3 phosphate dehydrogenase  menaquinone 7, encoded by KQ249_RS12165.